AGORA2 Staphylococcus lugdunensis HKU09 01: Galactose metabolism
Organism: Staphylococcus lugdunensis HKU09 01
9 reactions and 9 genes.

1. 6-phospho-beta-galactosidase (6PGALSZ), EC 3.2.1.85
   H2O + Lactose 6-phosphate <-> 6-Phospho-D-galactose + D-glucose  (cytosol)

2. 6-phospho-beta-galactosidase (6PGALSZ2i), EC 3.2.1.85
   H2O + Lactose 6-phosphate <-> 6-Phospho-D-galactose + beta D-glucose  (cytosol)
   Genes: g.3016.peg.2298

3. galactose-6-phosphate isomerase (GAL6PI), EC 5.3.1.26
   6-Phospho-D-galactose <-> D-Tagatose 6-phosphate  (cytosol)
   Genes: g.3016.peg.2029 or g.3016.peg.2236

4. 2-dehydro-3-deoxy-6-phosphogalactonate aldolase (DDPGALA), EC 4.1.2.21
   2-Dehydro-3-deoxy-D-galactonate 6-phosphate <-> Glyceraldehyde 3-phosphate + Pyruvate  (cytosol)
   Genes: g.3016.peg.1594

5. Tagatose-bisphosphate aldolase (TGBPA), EC 4.1.2.40
   D-Tagatose 1,6-biphosphate <-> Dihydroxyacetone phosphate + Glyceraldehyde 3-phosphate  (cytosol)
   Genes: g.3016.peg.2044 or g.3016.peg.1988

6. Galactokinase (GALK), EC 2.7.1.6
   ATP + D-Galactose -> ADP + D-galactopyranose 1-phosphate + H+  (cytosol)

7. UDPglucose-Hexose-1-Phosphate Uridylyltransferase (UGLT), EC 2.7.7.12
   D-galactopyranose 1-phosphate + UDPglucose <-> D-Glucose 1-phosphate + UDP-D-galactose(2-)  (cytosol)

8. UTP-Glucose-1-Phosphate Uridylyltransferase (GALU), EC 2.7.7.9
   D-Glucose 1-phosphate + H+ + UTP <-> Diphosphate + UDPglucose  (cytosol)
   Genes: g.3016.peg.1389

9. UDPglucose 4-Epimerase (UDPG4E), EC 5.1.3.2
   UDPglucose <-> UDP-D-galactose(2-)  (cytosol)
   Genes: g.3016.peg.1869 or g.3016.peg.1287

Genes: g.3016.peg.2298, g.3016.peg.1594, g.3016.peg.2029, g.3016.peg.2236, g.3016.peg.1389, g.3016.peg.2044, g.3016.peg.1988, g.3016.peg.1869, g.3016.peg.1287